One subsystem of SRR9275272.asm1 (Gibbons-Lab/2021_microbiome_course_data), a genome-scale metabolic model of an organism or community that the file does not name: 52 reactions and 23 genes.
The model file names no subsystems; reactions are grouped by the subsystem or pathway that their identifiers have in BiGG, VMH, KEGG or MetaCyc, so a group may be only a fragment of its pathway.

1. 2-Acetolactate methylmutase
   (S)-2-Acetolactate => 2-Oxo-3-hydroxyisovalerate  (cytosol)
   Genes: k141_54_72

2. (R)-2,3-Dihydroxy-3-methylbutanoate:NADP+ oxidoreductase
   (R)-2,3-Dihydroxy-3-methylbutanoate + NADP+ <=> 2-Oxo-3-hydroxyisovalerate + H+ + NADPH  (cytosol)
   Genes: k141_54_72

3. 2 methylbutanal dehydrogenase acid forming
   2 methylbutyraldehyde + H2O + NAD+ <=> 2 methyl butanoic acid + 2 H+ + NADH  (cytosol)

4. Acetolactate synthase, EC 2.2.1.6
   (S)-2-Acetolactate + Thiamine diphosphate <=> Hydroxy ethyl Thiamin diphosphate + Pyruvate  (cytosol)
   Genes: k141_54_69

5. O3-Acetyl-L-serine acetate-lyase (adding hydrogen sulfide)
   O-Acetyl-L-serine + Reduced thioredoxin + Thiosulfate => Acetate + L-Cysteine + Sulfite + Oxidized thioredoxin + H+  (cytosol)
   Genes: k141_85_15

6. Aspartate transaminase
   2-Oxoglutarate + L-Cysteine => L-Glutamate + Mercaptopyruvate  (cytosol)
   Genes: k141_80_91

7. Aminopeptidase
   Ala L glu L + H2O <=> L-Alanine + L-Glutamate  (cytosol)
   Genes: k141_54_140

8. L-alanine dehydrogenase, EC 1.4.1.1
   L-Alanine + H2O + NAD+ => H+ + NADH + Ammonium + Pyruvate  (cytosol)
   Genes: k141_75_52

9. Aminopeptidase
   Ala-Gln + H2O <=> L-Alanine + L-Glutamine  (cytosol)
   Genes: k141_54_140

10. Aminopeptidase
   Ala L asp L + H2O <=> L-Alanine + L-Aspartate  (cytosol)
   Genes: k141_54_140

11. Aminopeptidase
   H2O + H+ + Met L ala L C8H16N2O3S <=> L-Alanine + L-Methionine  (cytosol)
   Genes: k141_54_140

12. Aminopeptidase
   Ala-L-Thr-L + H2O <=> L-Alanine + L-Threonine  (cytosol)
   Genes: k141_54_140

13. Aminopeptidase
   L-alanylglycine + H2O <=> L-Alanine + Glycine  (cytosol)
   Genes: k141_54_140

14. Aminopeptidase
   Ala-Leu + H2O <=> L-Alanine + L-Leucine  (cytosol)
   Genes: k141_54_140

15. Aminopeptidase
   Ala-His + H2O <=> L-Alanine + L-Histidine  (cytosol)
   Genes: k141_54_140

16. Gly-Leu aminopeptidase
   Gly-Leu + H2O <=> Glycine + L-Leucine + H+  (cytosol)
   Genes: k141_54_140

17. Aminopeptidase
   Gly asn L + H2O <=> L-Asparagine + Glycine  (cytosol)
   Genes: k141_54_140

18. Aminopeptidase
   Gly asp L + H2O <=> L-Aspartate + Glycine  (cytosol)
   Genes: k141_54_140

19. Argininosuccinate synthase, reversible
   L-Aspartate + ATP + L-Citrulline => AMP + N(omega)-(L-Arginino)succinate + Diphosphate + H+  (cytosol)
   Genes: k141_80_17

20. L-Aspartate 2-oxoglutarate aminotransferase
   L-Arogenate + Oxaloacetate <=> L-Aspartate + Prephenate + H+  (cytosol)
   Genes: k141_68_97

21. Aminopeptidase
   Gly-Gln + H2O <=> L-Glutamine + Glycine  (cytosol)
   Genes: k141_54_140

22. Carbamoyl-phosphate synthase (glutamine-hydrolysing)
   2 ATP + L-Glutamine + H2O + Bicarbonate => 2 ADP + Carbamoyl phosphate + L-Glutamate + 2 H+ + Phosphate  (cytosol)
   Genes: k141_46_108 and k141_46_109

23. Aminopeptidase
   Gly glu L + H2O <=> L-Glutamate + Glycine  (cytosol)
   Genes: k141_54_140

24. Aminopeptidase
   Gly-Met + H2O <=> Glycine + L-Methionine  (cytosol)
   Genes: k141_54_140

25. Gly-Cys aminopeptidase
   Gly-Cys + H2O <=> L-Cysteine + Glycine + H+  (cytosol)
   Genes: k141_54_140

26. Gly-Phe aminopeptidase
   Gly-Phe + H2O <=> Glycine + L-Phenylalanine + H+  (cytosol)
   Genes: k141_54_140

27. Gly-Try aminopeptidase
   Gly-Tyr + H2O <=> Glycine + L-Tyrosine + H+  (cytosol)
   Genes: k141_54_140

28. Aminopeptidase
   Gly pro L C7H12N2O3 + H2O => Glycine + H+ + L-Proline  (cytosol)
   Genes: k141_54_140

29. Aminopeptidase
   H2O + Lysine-glutamine-glycine tripeptide => L-Glutamate + Glycine + L-Lysine  (cytosol)
   Genes: k141_54_140

30. Aminopeptidase
   Glycine-glycine-glutamine tripeptide + H2O => L-Glutamine + 2 Glycine  (cytosol)
   Genes: k141_54_140

31. Aminopeptidase
   H2O + Serine-glutamine-glycine tripeptide => L-Glutamate + Glycine + L-Serine  (cytosol)
   Genes: k141_54_140

32. Aspartate-semialdehyde dehydrogenase
   4-Phospho-L-aspartate + NADPH + H+ <=> L-Aspartate 4-semialdehyde + NADP+ + Phosphate  (cytosol)
   Genes: k141_20_59

33. Carboxyspermidine dehydrogenase, EC 1.5.1.43
   L-Aspartate 4-semialdehyde + H+ + NADPH + Putrescine => Carboxyspermidine + H2O + NADP+  (cytosol)
   Genes: k141_12_112

34. Carboxynorspermidine decarboxylase, EC 4.1.1.96
   Carboxyspermidine + H+ => CO2 + Spermidine  (cytosol)
   Genes: k141_56_88

35. Cystathionine gamma-lyase
   O-Acetyl-L-serine + L-Homocysteine => Acetate + L-Cystathionine + H+  (cytosol)
   Genes: k141_61_232

36. 3-deoxy-D-arabino-heptulosonate 7-phosphate synthetase
   D-Erythrose 4-phosphate + H2O + Phosphoenolpyruvate => 2-Dehydro-3-deoxy-D-arabino-heptonate 7-phosphate + Phosphate  (cytosol)
   Genes: k141_52_105

37. Homocitrate synthase
   Acetyl-CoA + 2-Oxoglutarate + H2O + 2 H+ => CoA + 2 Hydroxybutane 1 2 4 tricarboxylate C7H7O7  (cytosol)
   Genes: k141_61_2

38. 3-isopropylmalate dehydrogenase
   3-Carboxy-2-hydroxy-4-methylpentanoate + NAD+ => (2S)-2-isopropyl-3-oxosuccinate + H+ + NADH  (cytosol)
   Genes: k141_61_7

39. (2S)-2-isopropyl-3-oxosuccinate decarboxylation (spontaneous)
   (2S)-2-isopropyl-3-oxosuccinate + H+ => 4-Methyl-2-oxopentanoate + CO2  (cytosol)

40. LL-diaminopimelate aminotransferase, EC 2.6.1.83
   LL-2,6-Diaminoheptanedioate + 2-Oxoglutarate => L-Glutamate + H2O + H+ + 2,3,4,5-Tetrahydrodipicolinate  (cytosol)
   Genes: k141_46_71

41. L-Histidinol NAD oxidoreductase
   L-Histidinol + NAD+ => H+ + L-Histidinal + NADH  (cytosol)
   Genes: k141_12_139

42. L-Histidinal NAD oxidoreductase
   H2O + L-Histidinal + NAD+ => 2 H+ + L-Histidine + NADH  (cytosol)
   Genes: k141_12_139

43. Phosphoribosyl-ATP pyrophosphatase
   H2O + 1-(5-Phosphoribosyl)-ATP => Diphosphate + 1-(5-Phosphoribosyl)-AMP + H+  (cytosol)
   Genes: k141_75_138

44. 2 oxobutanoyl coa phosphotransacetylation
   2-Methylbutanoyl-CoA + Phosphate => 2 methylbutanoyl p + CoA  (cytosol)
   Genes: k141_20_41

45. 2 methylbutanoyl p acyl kinase
   2 methylbutanoyl p + ADP => 2 methyl butanoic acid + ATP  (cytosol)
   Genes: k141_20_40

46. Isovaleryl coa phosphotransacetylation
   Isovaleryl-CoA + Phosphate => CoA + Isovaleryl phosphate  (cytosol)
   Genes: k141_20_41

47. Isovaleryl p acyl kinase
   ADP + Isovaleryl phosphate => 3 methylbutanoic acid + ATP  (cytosol)
   Genes: k141_20_40

48. Isobutyryl phosphotransacetylase
   Isobutyryl-CoA + Phosphate => CoA + Isobutyryl phosphate  (cytosol)
   Genes: k141_20_41

49. Isobutyryl p acyl kinase
   ADP + Isobutyryl phosphate => 2 methylpropanoic acid + ATP  (cytosol)
   Genes: k141_20_40

50. 2 methylpropanoic acid transport H symport
   2 methylpropanoic acid [cytosol] + H+ [cytosol] <=> 2 methylpropanoic acid [extracellular space] + H+ [extracellular space]

51. Shikimate kinase
   ATP + Shikimate => ADP + Shikimate 5-phosphate + H+  (cytosol)
   Genes: k141_72_91

52. Phosphoserine:homoserine phosphotransferase
   L-Homoserine + O-Phospho-L-serine => O-Phospho-L-homoserine + L-Serine  (cytosol)

Genes: k141_54_72, k141_20_40, k141_54_69, k141_85_15, k141_75_52, k141_54_140, k141_80_17, k141_20_59, k141_80_91, k141_46_108, k141_46_109, k141_56_88, k141_12_112, k141_61_232, k141_52_105, k141_61_2, k141_61_7, k141_68_97, k141_46_71, k141_12_139, k141_75_138, k141_20_41, k141_72_91

Subsystem: Amino Acid Metabolism